Fatty acid metabolism - Kribbella sp. CA-293567
KEGG pathway kri01212
Organism: Kribbella sp. CA-293567 (Prokaryotes > Bacteria > Actinomycetota > Kribbella)
Genes are placed on KEGG's reference pathway by orthology. The organism may not use every step.
Only part of this genome's gene assignments is listed here.
Class: Pathway map

[beta-Oxidation (module M00087, complete in this genome)]
Step 1: Palmitoyl-CoA => trans-Hexadec-2-enoyl-CoA. Palmitoyl-CoA + FAD <=> trans-Hexadec-2-enoyl-CoA + FADH2 (R01279, EC 1.3.8.7). Catalysed by acyl-CoA dehydrogenase: OX958_00900, OX958_14050.
Step 2: trans-Hexadec-2-enoyl-CoA <=> (S)-3-Hydroxyhexadecanoyl-CoA. (S)-3-Hydroxyhexadecanoyl-CoA <=> trans-Hexadec-2-enoyl-CoA + H2O (R04738, EC 4.2.1.17). Catalysed by enoyl-CoA hydratase: OX958_12070, OX958_14405.
Step 3: (S)-3-Hydroxyhexadecanoyl-CoA <=> 3-Oxopalmitoyl-CoA. Reaction R04737.
Step 4: 3-Oxopalmitoyl-CoA <=> Tetradecanoyl-CoA + Acetyl-CoA. Reaction R03991.
Step 5: Tetradecanoyl-CoA => trans-Tetradec-2-enoyl-CoA. Tetradecanoyl-CoA + FAD <=> trans-Tetradec-2-enoyl-CoA + FADH2 (R03990, EC 1.3.8.7). Catalysed by acyl-CoA dehydrogenase: OX958_00900, OX958_14050.
Step 6: trans-Tetradec-2-enoyl-CoA <=> (S)-3-Hydroxytetradecanoyl-CoA. (S)-3-Hydroxytetradecanoyl-CoA <=> trans-Tetradec-2-enoyl-CoA + H2O (R04740, EC 4.2.1.17). Catalysed by enoyl-CoA hydratase: OX958_12070, OX958_14405.
Step 7: (S)-3-Hydroxytetradecanoyl-CoA <=> 3-Oxotetradecanoyl-CoA. Reaction R04739.
Step 8: 3-Oxotetradecanoyl-CoA <=> Lauroyl-CoA + Acetyl-CoA. Reaction R03858.
Step 9: Lauroyl-CoA => 2-trans-Dodecenoyl-CoA. Lauroyl-CoA + FAD <=> 2-trans-Dodecenoyl-CoA + FADH2 (R03857, EC 1.3.8.7). Catalysed by acyl-CoA dehydrogenase: OX958_00900, OX958_14050.
Step 10: 2-trans-Dodecenoyl-CoA <=> (S)-3-Hydroxydodecanoyl-CoA. (S)-3-Hydroxydodecanoyl-CoA <=> 2-trans-Dodecenoyl-CoA + H2O (R04170, EC 4.2.1.17). Catalysed by enoyl-CoA hydratase: OX958_12070, OX958_14405.
Step 11: (S)-3-Hydroxydodecanoyl-CoA <=> 3-Oxododecanoyl-CoA. Reaction R04741.
Step 12: 3-Oxododecanoyl-CoA <=> Decanoyl-CoA + Acetyl-CoA. Reaction R04742.
Step 13: Decanoyl-CoA => trans-Dec-2-enoyl-CoA. Decanoyl-CoA + FAD <=> trans-Dec-2-enoyl-CoA + FADH2 (R04754, EC 1.3.8.7). Catalysed by acyl-CoA dehydrogenase: OX958_00900, OX958_14050.
Step 14: trans-Dec-2-enoyl-CoA <=> (S)-Hydroxydecanoyl-CoA. (S)-Hydroxydecanoyl-CoA <=> trans-Dec-2-enoyl-CoA + H2O (R04744, EC 4.2.1.17). Catalysed by enoyl-CoA hydratase: OX958_12070, OX958_14405.
Step 15: (S)-Hydroxydecanoyl-CoA <=> 3-Oxodecanoyl-CoA. Reaction R04743.
Step 16: 3-Oxodecanoyl-CoA <=> Octanoyl-CoA + Acetyl-CoA. Reaction R03778.
Step 17: Octanoyl-CoA => trans-Oct-2-enoyl-CoA. Octanoyl-CoA + FAD <=> trans-Oct-2-enoyl-CoA + FADH2 (R03777, EC 1.3.8.7). Catalysed by acyl-CoA dehydrogenase: OX958_00900, OX958_14050.
Step 18: trans-Oct-2-enoyl-CoA <=> (S)-3-Hydroxyoctanoyl-CoA. (S)-3-Hydroxyoctanoyl-CoA <=> trans-Oct-2-enoyl-CoA + H2O (R04746, EC 4.2.1.17). Catalysed by enoyl-CoA hydratase: OX958_12070, OX958_14405.
Step 19: (S)-3-Hydroxyoctanoyl-CoA <=> 3-Oxooctanoyl-CoA. Reaction R04745.
Step 20: 3-Oxooctanoyl-CoA <=> Hexanoyl-CoA + Acetyl-CoA. Reaction R04747.
Step 21: Hexanoyl-CoA => trans-Hex-2-enoyl-CoA. Hexanoyl-CoA + FAD <=> trans-Hex-2-enoyl-CoA + FADH2 (R04751, EC 1.3.8.7). Catalysed by acyl-CoA dehydrogenase: OX958_00900, OX958_14050.
Step 22: trans-Hex-2-enoyl-CoA <=> (S)-Hydroxyhexanoyl-CoA. (S)-Hydroxyhexanoyl-CoA <=> trans-Hex-2-enoyl-CoA + H2O (R04749, EC 4.2.1.17). Catalysed by enoyl-CoA hydratase: OX958_12070, OX958_14405.
Step 23: (S)-Hydroxyhexanoyl-CoA <=> 3-Oxohexanoyl-CoA. Reaction R04748.
Step 24: 3-Oxohexanoyl-CoA <=> Butanoyl-CoA + Acetyl-CoA. Reaction R01177.
Step 25: Butanoyl-CoA <=> Crotonoyl-CoA. Butanoyl-CoA + FAD <=> FADH2 + Crotonoyl-CoA (R01175, EC 1.3.8.7). Catalysed by acyl-CoA dehydrogenase: OX958_00900, OX958_14050.
Step 26: Crotonoyl-CoA <=> (S)-3-Hydroxybutanoyl-CoA. (S)-3-Hydroxybutanoyl-CoA <=> Crotonoyl-CoA + H2O (R03026, EC 4.2.1.17). Catalysed by enoyl-CoA hydratase: OX958_12070, OX958_14405.
Step 27: (S)-3-Hydroxybutanoyl-CoA <=> Acetoacetyl-CoA. Reaction R01975.
Step 28: Acetoacetyl-CoA <=> Acetyl-CoA. Reaction R00238.

[Further reactions]
  Acetyl-[acyl-carrier protein] + Malonyl-[acyl-carrier protein] => Acetoacetyl-[acp]. Acetyl-[acyl-carrier protein] + Malonyl-[acyl-carrier protein] <=> Acetoacetyl-[acp] + CO2 + Acyl-carrier protein (R04355, EC 2.3.1.179). Catalysed by 3-oxoacyl-[acyl-carrier-protein] synthase II: OX958_23215.
  Acetoacetyl-[acp] => (3R)-3-Hydroxybutanoyl-[acyl-carrier protein]. (3R)-3-Hydroxybutanoyl-[acyl-carrier protein] + NADP+ <=> Acetoacetyl-[acp] + NADPH + H+ (R04533, EC 1.1.1.100). Catalysed by 3-oxoacyl-[acyl-carrier protein] reductase: OX958_18010, fabG (OX958_25500).
  But-2-enoyl-[acyl-carrier protein] => Butyryl-[acp]. Butyryl-[acp] + NAD+ <=> But-2-enoyl-[acyl-carrier protein] + NADH + H+ (R04429, EC 1.3.1.9). Catalysed by enoyl-[acyl-carrier protein] reductase / trans-2-enoyl-CoA reductase (NAD+): fabV (OX958_11610).
  Butyryl-[acp] + Malonyl-[acyl-carrier protein] => 3-Oxohexanoyl-[acp]. Butyryl-[acp] + Malonyl-[acyl-carrier protein] <=> 3-Oxohexanoyl-[acp] + CO2 + Acyl-carrier protein (R04952, EC 2.3.1.179). Catalysed by 3-oxoacyl-[acyl-carrier-protein] synthase II: OX958_23215.
  3-Oxohexanoyl-[acp] => (3R)-3-Hydroxyhexanoyl-[acyl-carrier protein]. (3R)-3-Hydroxyhexanoyl-[acyl-carrier protein] + NADP+ <=> 3-Oxohexanoyl-[acp] + NADPH + H+ (R04953, EC 1.1.1.100). Catalysed by 3-oxoacyl-[acyl-carrier protein] reductase: OX958_18010, fabG.
  trans-Hex-2-enoyl-[acp] => Hexanoyl-[acp]. Hexanoyl-[acp] + NAD+ <=> trans-Hex-2-enoyl-[acp] + NADH + H+ (R04955, EC 1.3.1.9). Catalysed by enoyl-[acyl-carrier protein] reductase / trans-2-enoyl-CoA reductase (NAD+): fabV.
  Hexanoyl-[acp] + Malonyl-[acyl-carrier protein] => 3-Oxooctanoyl-[acp]. Hexanoyl-[acp] + Malonyl-[acyl-carrier protein] <=> 3-Oxooctanoyl-[acp] + CO2 + Acyl-carrier protein (R04957, EC 2.3.1.179). Catalysed by 3-oxoacyl-[acyl-carrier-protein] synthase II: OX958_23215.
  3-Oxooctanoyl-[acp] => (3R)-3-Hydroxyoctanoyl-[acyl-carrier protein]. (3R)-3-Hydroxyoctanoyl-[acyl-carrier protein] + NADP+ <=> 3-Oxooctanoyl-[acp] + NADPH + H+ (R04536, EC 1.1.1.100). Catalysed by 3-oxoacyl-[acyl-carrier protein] reductase: OX958_18010, fabG.
  trans-Oct-2-enoyl-[acp] => Octanoyl-[acp]. Octanoyl-[acp] + NAD+ <=> trans-Oct-2-enoyl-[acp] + NADH + H+ (R04958, EC 1.3.1.9). Catalysed by enoyl-[acyl-carrier protein] reductase / trans-2-enoyl-CoA reductase (NAD+): fabV.
  Octanoyl-[acp] + Malonyl-[acyl-carrier protein] => 3-Oxodecanoyl-[acp]. Octanoyl-[acp] + Malonyl-[acyl-carrier protein] <=> 3-Oxodecanoyl-[acp] + CO2 + Acyl-carrier protein (R04960, EC 2.3.1.179). Catalysed by 3-oxoacyl-[acyl-carrier-protein] synthase II: OX958_23215.
  3-Oxodecanoyl-[acp] => (3R)-3-Hydroxydecanoyl-[acyl-carrier protein]. (3R)-3-Hydroxydecanoyl-[acyl-carrier protein] + NADP+ <=> 3-Oxodecanoyl-[acp] + NADPH (R04534, EC 1.1.1.100). Catalysed by 3-oxoacyl-[acyl-carrier protein] reductase: OX958_18010, fabG.
  trans-Dec-2-enoyl-[acp] => Decanoyl-[acp]. Decanoyl-[acp] + NAD+ <=> trans-Dec-2-enoyl-[acp] + NADH + H+ (R04961, EC 1.3.1.9). Catalysed by enoyl-[acyl-carrier protein] reductase / trans-2-enoyl-CoA reductase (NAD+): fabV.
  Decanoyl-[acp] + Malonyl-[acyl-carrier protein] => 3-Oxododecanoyl-[acp]. Decanoyl-[acp] + Malonyl-[acyl-carrier protein] <=> 3-Oxododecanoyl-[acp] + CO2 + Acyl-carrier protein (R04963, EC 2.3.1.179). Catalysed by 3-oxoacyl-[acyl-carrier-protein] synthase II: OX958_23215.
  3-Oxododecanoyl-[acp] => (3R)-3-Hydroxydodecanoyl-[acyl-carrier protein]. (3R)-3-Hydroxydodecanoyl-[acyl-carrier protein] + NADP+ <=> 3-Oxododecanoyl-[acp] + NADPH + H+ (R04964, EC 1.1.1.100). Catalysed by 3-oxoacyl-[acyl-carrier protein] reductase: OX958_18010, fabG.
  trans-Dodec-2-enoyl-[acp] => Dodecanoyl-[acyl-carrier protein]. Dodecanoyl-[acyl-carrier protein] + NAD+ <=> trans-Dodec-2-enoyl-[acp] + NADH + H+ (R04724, EC 1.3.1.9). Catalysed by enoyl-[acyl-carrier protein] reductase / trans-2-enoyl-CoA reductase (NAD+): fabV.
  Dodecanoyl-[acyl-carrier protein] + Malonyl-[acyl-carrier protein] => 3-Oxotetradecanoyl-[acp]. Dodecanoyl-[acyl-carrier protein] + Malonyl-[acyl-carrier protein] <=> 3-Oxotetradecanoyl-[acp] + CO2 + Acyl-carrier protein (R04726, EC 2.3.1.179). Catalysed by 3-oxoacyl-[acyl-carrier-protein] synthase II: OX958_23215.
  3-Oxotetradecanoyl-[acp] => (3R)-3-Hydroxytetradecanoyl-[acyl-carrier protein]. (3R)-3-Hydroxytetradecanoyl-[acyl-carrier protein] + NADP+ <=> 3-Oxotetradecanoyl-[acp] + NADPH + H+ (R04566, EC 1.1.1.100). Catalysed by 3-oxoacyl-[acyl-carrier protein] reductase: OX958_18010, fabG.
  trans-Tetradec-2-enoyl-[acp] => Tetradecanoyl-[acp]. Tetradecanoyl-[acp] + NAD+ <=> trans-Tetradec-2-enoyl-[acp] + NADH + H+ (R04966, EC 1.3.1.9). Catalysed by enoyl-[acyl-carrier protein] reductase / trans-2-enoyl-CoA reductase (NAD+): fabV.
  Tetradecanoyl-[acp] + Malonyl-[acyl-carrier protein] => 3-Oxohexadecanoyl-[acp]. Tetradecanoyl-[acp] + Malonyl-[acyl-carrier protein] <=> 3-Oxohexadecanoyl-[acp] + CO2 + Acyl-carrier protein (R04968, EC 2.3.1.179). Catalysed by 3-oxoacyl-[acyl-carrier-protein] synthase II: OX958_23215.
  3-Oxohexadecanoyl-[acp] => (3R)-3-Hydroxypalmitoyl-[acyl-carrier protein]. (3R)-3-Hydroxypalmitoyl-[acyl-carrier protein] + NADP+ <=> 3-Oxohexadecanoyl-[acp] + NADPH + H+ (R04543, EC 1.1.1.100). Catalysed by 3-oxoacyl-[acyl-carrier protein] reductase: OX958_18010, fabG.
  trans-Hexadec-2-enoyl-[acp] => Hexadecanoyl-[acp]. Hexadecanoyl-[acp] + NAD+ <=> trans-Hexadec-2-enoyl-[acp] + NADH + H+ (R04969, EC 1.3.1.9). Catalysed by enoyl-[acyl-carrier protein] reductase / trans-2-enoyl-CoA reductase (NAD+): fabV.
  Acetyl-CoA => Malonyl-CoA. ATP + Acetyl-CoA + HCO3- <=> ADP + Orthophosphate + Malonyl-CoA (R00742, EC 6.4.1.2). Catalysed by acetyl-CoA/propionyl-CoA carboxylase carboxyl transferase subunit: OX958_23220.
  Hexadecanoic acid => Palmitoyl-CoA. ATP + Hexadecanoic acid + CoA <=> AMP + Palmitoyl-CoA + Diphosphate (R01280, EC 6.2.1.3). Catalysed by long-chain-fatty-acid---CoA ligase: OX958_22050.
  Hexadecanoyl-[acp] => 3-Oxostearoyl-[acp]. Hexadecanoyl-[acp] + Malonyl-[acyl-carrier protein] <=> 3-Oxostearoyl-[acp] + Acyl-carrier protein + CO2 (R07762, EC 2.3.1.179). Catalysed by 3-oxoacyl-[acyl-carrier-protein] synthase II: OX958_23215.
  3-Oxostearoyl-[acp] => (3R)-3-Hydroxyoctadecanoyl-[acyl-carrier protein]. 3-Oxostearoyl-[acp] + NADPH + H+ <=> (3R)-3-Hydroxyoctadecanoyl-[acyl-carrier protein] + NADP+ (R07763, EC 1.1.1.100). Catalysed by 3-oxoacyl-[acyl-carrier protein] reductase: OX958_18010, fabG.
  Links Octadecanoyl-[acyl-carrier protein] and Oleoyl-[acyl-carrier protein]. Octadecanoyl-[acyl-carrier protein] + 2 Reduced ferredoxin + Oxygen + 2 H+ <=> Oleoyl-[acyl-carrier protein] + 2 Oxidized ferredoxin + 2 H2O (R03370, EC 1.14.19.2). Catalysed by acyl-[acyl-carrier protein] desaturase: OX958_01845.

[Modules complete in this genome]
  beta-Oxidation, acyl-CoA synthesis (M00086)
  beta-Oxidation (M00087)
